One subsystem of L_lactis_310 (DriesClose/Validation-PaRMMoSaHN), a genome-scale metabolic model of an organism or community that the file does not name: 6 reactions and 4 genes.

1. fumarate reductase, EC 1.3.5.1
   Fumarate + Menaquinol 8 => Succinate + Menaquinone 8  (cytosol)
   Genes: (MAHDIM_02485 or MAHDIM_07070 or MAHDIM_07075) and MAHDIM_06420

2. fumarate reductase complex (i.e. FRD, involved in anaerobic respiration, repressed in aerobic respiration), EC 1.3.5.1
   Succinate + Ubiquinone-8 => Fumarate + Ubiquinol-8  (cytosol)

3. fumarate reductase, EC 1.3.5.1
   Fumarate + 2-Demethylmenaquinol 8 => Succinate + 2-Demethylmenaquinone 8  (cytosol)
   Genes: (MAHDIM_02485 or MAHDIM_07070 or MAHDIM_07075) and MAHDIM_06420

4. Succinic dehydrogenase, EC 1.3.5.1
   Succinate + Ubiquinone-6 => Fumarate + Ubiquinol-6  (cytosol)

5. succinate dehydrogenase (menaquinol 7:0 proton), EC 1.3.5.1
   Fumarate [cytosol] + mql7 [extracellular space] <=> Succinate [cytosol] + Menaquinone 7 [extracellular space]
   Genes: (MAHDIM_02485 or MAHDIM_07070 or MAHDIM_07075) and MAHDIM_06420

6. succinate dehydrogenase (methylmenaquinol 7: 0proton), EC 1.3.5.1
   Fumarate [cytosol] + methymenaquinol 7 [extracellular space] => Succinate [cytosol] + methylmenaquinone 7 [extracellular space]
   Genes: (MAHDIM_02485 or MAHDIM_07070 or MAHDIM_07075) and MAHDIM_06420

Subsystem: succinate to chytochrome c oxidase via cytochrome c6